UMP biosynthesis III in an organism or community that the file does not name
Subsystem of output (mishakula-group/BioEMMA_article), a genome-scale metabolic model of an organism or community that the file does not name. It holds 7 reactions and 7 genes.

reaction | equation | compartment | EC | gene rule | PMID
rxn00414_c0: hydrogen-carbonate:L-glutamine amido-ligase (ADP-forming, carbamate-phosphorylating) | H2O + 2 ATP + L-Glutamine + H2CO3 → Phosphate + 2 H+ + 2 ADP + L-Glutamate + Carbamoylphosphate | cytosol | 6.3.5.5 | BJKHBEAE_01526 and BJKHBEAE_01527 | -
rxn01018_c0: Carbamoyl-phosphate:L-aspartate carbamoyltransferase | Carbamoylphosphate + L-Aspartate ⇌ Phosphate + H+ + N-Carbamoyl-L-aspartate | cytosol | 2.1.3.2 | BJKHBEAE_02791 or BJKHBEAE_02792 | -
rxn01465_c0: (S)-Dihydroorotate amidohydrolase | H2O + S-Dihydroorotate ⇌ H+ + N-Carbamoyl-L-aspartate | cytosol | 3.5.2.3 | BJKHBEAE_01336 | -
rxn01362_c0: Orotidine-5'-phosphate:diphosphate phospho-alpha-D-ribosyl-transferase | PRPP + Orotate → PPi + H+ + Orotidylic acid | cytosol | 2.4.2.10 | BJKHBEAE_02135 | -
rxn00710_c0: orotidine-5'-phosphate carboxy-lyase (UMP-forming) | H+ + Orotidylic acid → CO2 + UMP | cytosol | 4.1.1.23 | BJKHBEAE_02919 | -
rxn07456_c0: rxn07456 | NH3 + 2 ATP + H2CO3 → Phosphate + 2 H+ + 2 ADP + Carbamoylphosphate | cytosol | 6.3.5.5 | BJKHBEAE_01526 and BJKHBEAE_01527 | -
rxn11759_c0: 5-fluorouridine monophosphate:diphosphate phospho-alpha-D-ribosyl-transferase | PRPP + 5-FU → PPi + 5-Fluorouridine monophosphate | cytosol | 2.4.2.10 | BJKHBEAE_02135 | -

Genes: BJKHBEAE_01526, BJKHBEAE_01527, BJKHBEAE_02919, BJKHBEAE_02791, BJKHBEAE_02792, BJKHBEAE_02135, BJKHBEAE_01336